Cardiolipin Biosynthesis CL(12:0/13:0/21:0/24:0) (SMP0264029)

Organism: Mus musculus
Category: Metabolite Pathway / Metabolic

Summary:
Cardiolipin (CL) is an important component of the inner mitochondrial membrane where it constitutes about 20% of the total lipid composition. It is essential for the optimal function of numerous enzymes that are involved in mitochondrial energy metabolism (Wikipedia). Cardiolipin biosynthesis occurs mainly in the mitochondria, but there also exists an alternative synthesis route for CDP-diacylglycerol that takes place in the endoplasmic reticulum. This second route may supplement this pathway. All membrane-localized enzymes are coloured dark green in the image. First, dihydroxyacetone phosphate (or glycerone phosphate) from glycolysis is used by the cytosolic enzyme glycerol-3-phosphate dehydrogenase [NAD(+)] to synthesize sn-glycerol 3-phosphate. Second, the mitochondrial outer membrane enzyme glycerol-3-phosphate acyltransferase esterifies an acyl-group to the sn-1 position of sn-glycerol 3-phosphate to form 1-acyl-sn-glycerol 3-phosphate (lysophosphatidic acid or LPA). Third, the enzyme 1-acyl-sn-glycerol-3-phosphate acyltransferase converts LPA into phosphatidic acid (PA or 1,2-diacyl-sn-glycerol 3-phosphate) by esterifying an acyl-group to the sn-2 position of the glycerol backbone. PA is then transferred to the inner mitochondrial membrane to continue cardiolipin synthesis. Fourth, magnesium-dependent phosphatidate cytidylyltransferase catalyzes the conversion of PA into CDP-diacylglycerol. Fifth, CDP-diacylglycerol--glycerol-3-phosphate 3-phosphatidyltransferase synthesizes phosphatidylglycerophosphate (PGP). Sixth, phosphatidylglycerophosphatase and protein-tyrosine phosphatase dephosphorylates PGP to form phosphatidylglycerol (PG). Last, cardiolipin synthase catalyzes the synthesis of cardiolipin by transferring a phosphatidyl group from a second CDP-diacylglycerol to PG. It requires a divalent metal cation cofactor.

References:
PMID 3027100, PMID 3755721, PMID 3015943, PMID 1721057, PMID 16682971, PMID 16141072